Alanine and Aspartate Metabolism in Helicobacter pylori 26695
Subsystem of Published model iIT341, a genome-scale metabolic model of Helicobacter pylori 26695. It holds 6 reactions and 5 genes.
The model file names no subsystems; reactions are grouped by the subsystem or pathway that their identifiers have in BiGG, VMH, KEGG or MetaCyc, so a group may be only a fragment of its pathway.

1. alanine racemase, EC 5.1.1.1
   L-Alanine <=> D-Alanine  (cytosol)
   Genes: HP0941

2. D-Amino acid dehydrogenase, EC 1.4.99.1
   D-Alanine + Flavin adenine dinucleotide oxidized + H2O => Flavin adenine dinucleotide reduced + Ammonium + Pyruvate  (cytosol)
   Genes: HP0943

3. L-asparaginase, EC 3.5.1.1, 3.5.1.38, 3.5.5.4
   L-Asparagine + H2O => L-Aspartate + Ammonium  (cytosol)
   Genes: HP0723

4. asparagine synthetase, EC 6.3.1.1, 6.3.5.4
   L-Aspartate + ATP + Ammonium => AMP + L-Asparagine + H+ + Diphosphate  (cytosol)
   Genes: HP0723

5. L-aspartase, EC 4.3.1.1
   L-Aspartate => Fumarate + Ammonium  (cytosol)
   Genes: HP0649

6. aspartate transaminase, EC 2.6.1.1
   2-Oxoglutarate + L-Aspartate <=> L-Glutamate + Oxaloacetate  (cytosol)
   Genes: HP0672